xanthophyllcycle in an organism or community that the file does not name
Subsystem of PlantCoreMetabolism v2.0.0 (cropsinsilico/tissue-specific-FBA-models), a genome-scale metabolic model of an organism or community that the file does not name. It holds 4 reactions.

- CPD1F-130 + 2 Reduced_ferredoxins + OXYGEN-MOLECULE + 2 H+ -> H2O + 2 Oxidized_ferredoxins + CPD1F-131 in the plastid. RXN-7978:NIL (EC 1.14.13.90), no gene assigned.
- CPD1F-131 + 2 Reduced_ferredoxins + OXYGEN-MOLECULE + 2 H+ -> CPD1F-133 + H2O + 2 Oxidized_ferredoxins in the plastid. RXN-7979:NIL (EC 1.14.13.90), no gene assigned.
- CPD1F-133 + L-Ascorbate -> CPD1F-131 + H2O + L-DEHYDRO-ASCORBATE in the plastid. RXN-7984:NIL (EC 1.10.99.3), no gene assigned.
- CPD1F-131 + L-Ascorbate -> CPD1F-130 + H2O + L-DEHYDRO-ASCORBATE in the plastid. RXN-7985:NIL (EC 1.10.99.3), no gene assigned.